E. coli iJR904 (bioasp/meneco-pp): Oxidative Phosphorylation
Organism: an organism or community that the file does not name
31 reactions.
The model file names no subsystems; reactions are grouped by the subsystem or pathway that their identifiers have in BiGG, VMH, KEGG or MetaCyc, so a group may be only a fragment of its pathway.

- ADP C10H12N5O10P2 [cytosol] + 4 H+ [extraorganism] + Phosphate [cytosol] <-> ATP C10H12N5O13P3 [cytosol] + 3 H+ [cytosol] + H2O [cytosol]. ATP synthase (four protons for one ATP) (EC 3.6.3.14), no gene assigned.
- Gamma-butyrobetainyl-CoA + L-Carnitine <-> Gamma-butyrobetaine + L-Carnitinyl-CoA in the cytosol. Gamma-butyrobetainyl-CoA: carnitine CoA transferase (EC 2.8.3.21), no gene assigned.
- L-Carnitine + Crotonobetainyl-CoA <-> Crotonobetaine + L-Carnitinyl-CoA in the cytosol. Crotonobetainyl-CoA: carnitine CoA transferase (EC 2.8.3.21), no gene assigned.
- 2 H+ [cytosol] + 0.5 O2 [cytosol] + Ubiquinol-8 [cytosol] -> 2 H+ [extraorganism] + H2O [cytosol] + Ubiquinone-8 [cytosol]. Cytochrome oxidase bd (ubiquinol-8: 2 protons), no gene assigned.
- 2.5 H+ [cytosol] + 0.5 O2 [cytosol] + Ubiquinol-8 [cytosol] -> 2.5 H+ [extraorganism] + H2O [cytosol] + Ubiquinone-8 [cytosol]. Cytochrome oxidase bo3 (ubiquinol-8: 2.5 protons), no gene assigned.
- Glycerol 3-phosphate + Ubiquinone-8 -> Dihydroxyacetone phosphate + Ubiquinol-8 in the cytosol. Glycerol-3-phosphate dehydrogenase (ubiquinone-8), no gene assigned.
- glc-D [extraorganism] + H2O [extraorganism] + Ubiquinone-8 [cytosol] -> H+ [extraorganism] + D-Gluconate [extraorganism] + Ubiquinol-8 [cytosol]. Glucose dehydrogenase (ubiquinone-8 as acceptor), no gene assigned.
- Hydrogen [cytosol] + 2 H+ [cytosol] + Ubiquinone-8 [cytosol] -> 2 H+ [extraorganism] + Ubiquinol-8 [cytosol]. Hydrogenase (ubiquinone-8: 2 protons), no gene assigned.
- lac-D + Ubiquinone-8 -> Pyruvate + Ubiquinol-8 in the cytosol. D-lactate dehydrogenase, no gene assigned.
- H2O + Pyruvate + Ubiquinone-8 -> CO2 + Acetate + Ubiquinol-8 in the cytosol. Pyruvate oxidase, no gene assigned.
- lac-L + Ubiquinone-8 -> Pyruvate + Ubiquinol-8 in the cytosol. L-Lactate dehydrogenase (ubiquinone) (EC 1.1.2.3), no gene assigned.
- H+ + Nicotinamide adenine dinucleotide - reduced + Ubiquinone-8 -> Nicotinamide adenine dinucleotide + Ubiquinol-8 in the cytosol. NADH dehydrogenase (ubiquinone-8 ), no gene assigned.
- Nicotinamide adenine dinucleotide + Nicotinamide adenine dinucleotide phosphate - reduced -> Nicotinamide adenine dinucleotide phosphate + Nicotinamide adenine dinucleotide - reduced in the cytosol. NAD transhydrogenase (EC 1.6.1.1, 1.6.1.2, 1.6.1.3), no gene assigned.
- 2 H+ [cytosol] + Nitrate [cytosol] + Ubiquinol-8 [cytosol] -> Nitrite [cytosol] + 2 H+ [extraorganism] + H2O [cytosol] + Ubiquinone-8 [cytosol]. Nitrate reductase (Ubiquinol-8), no gene assigned.
- 5 H+ + 3 Nicotinamide adenine dinucleotide - reduced + Nitrite -> 2 H2O + Ammonium + 3 Nicotinamide adenine dinucleotide in the cytosol. Nitrite Reductase (NADH) (EC 1.7.1.15, 1.7.1.4), no gene assigned.
- Flavin adenine dinucleotide reduced + Ubiquinone-8 <-> Flavin adenine dinucleotide oxidized + Ubiquinol-8 in the cytosol. Succinate dehyrdogenase, no gene assigned.
- 2 H+ [extraorganism] + Nicotinamide adenine dinucleotide - reduced [cytosol] + Nicotinamide adenine dinucleotide phosphate [cytosol] -> 2 H+ [cytosol] + Nicotinamide adenine dinucleotide phosphate - reduced [cytosol] + Nicotinamide adenine dinucleotide [cytosol]. NAD(P) transhydrogenase (EC 1.6.1.1), no gene assigned.
- H+ + Nicotinamide adenine dinucleotide phosphate - reduced + Oxidized thioredoxin -> Nicotinamide adenine dinucleotide phosphate + Reduced thioredoxin in the cytosol. Thioredoxin reductase (NADPH) (EC 1.6.4.5, 1.8.1.9), no gene assigned.
- Dimethyl sulfoxide + Menaquinol 8 -> Dimethyl sulfide + Menaquinone 8 + H2O in the cytosol. Dimethyl sulfoxide reductase (Menaquinol 8), no gene assigned.
- Formate [cytosol] + 3 H+ [cytosol] + Menaquinone 8 [cytosol] -> CO2 [cytosol] + 2 H+ [extraorganism] + Menaquinol 8 [cytosol]. Formate Dehydrogenase (menaquinone-8: 2 protons) (EC 1.2.2.1), no gene assigned.
- 2 H+ [cytosol] + Menaquinol 8 [cytosol] + Nitrate [cytosol] -> Nitrite [cytosol] + 2 H+ [extraorganism] + Menaquinone 8 [cytosol] + H2O [cytosol]. Nitrate reductase (Menaquinol-8), no gene assigned.
- lac-L + Menaquinone 8 -> Pyruvate + Menaquinol 8 in the cytosol. L-Lactate dehydrogenase (menaquinone) (EC 1.1.2.3), no gene assigned.
- H+ + Menaquinol 8 + Trimethylamine N-oxide -> Menaquinone 8 + H2O + Trimethylamine in the cytosol. Trimethylamine N-oxide reductase (menaquinol 8), no gene assigned.
- 3 H+ [cytosol] + Menaquinone 8 [cytosol] + Nicotinamide adenine dinucleotide - reduced [cytosol] -> 2 H+ [extraorganism] + Menaquinol 8 [cytosol] + Nicotinamide adenine dinucleotide [cytosol]. NADH dehydrogenase (menaquinone-8 & 2 protons) (EC 1.6.5.3), no gene assigned.
- H+ [extraorganism] + Menaquinol 8 [cytosol] + Trimethylamine N-oxide [extraorganism] -> Trimethylamine [extraorganism] + Menaquinone 8 [cytosol] + H2O [extraorganism]. Trimethylamine N-oxide reductase (menaquinol 8), no gene assigned.
- 2-Demethylmenaquinol 8 + Dimethyl sulfoxide -> Dimethyl sulfide + H2O + 2-Demethylmenaquinone 8 in the cytosol. Dimethyl sulfoxide reductase (Demethylmenaquinol 8), no gene assigned.
- 2-Demethylmenaquinone 8 + Glycerol 3-phosphate -> 2-Demethylmenaquinol 8 + Dihydroxyacetone phosphate in the cytosol. Glycerol-3-phosphate dehydrogenase (demethylmenaquinone-8) (EC 1.1.99.5), no gene assigned.
- 2-Demethylmenaquinol 8 [cytosol] + Dimethyl sulfoxide [extraorganism] -> Dimethyl sulfide [extraorganism] + 2-Demethylmenaquinone 8 [cytosol] + H2O [extraorganism]. Dimethyl sulfoxide reductase (Demethylmenaquinol 8), no gene assigned.
- 2-Demethylmenaquinone 8 + H+ + Nicotinamide adenine dinucleotide - reduced -> 2-Demethylmenaquinol 8 + Nicotinamide adenine dinucleotide in the cytosol. NADH dehydrogenase (demethylmenaquinone-8 & 0 protons), no gene assigned.
- 2-Demethylmenaquinol 8 + H+ + Trimethylamine N-oxide -> H2O + Trimethylamine + 2-Demethylmenaquinone 8 in the cytosol. Trimethylamine N-oxide reductase (demethylmenaquinol 8), no gene assigned.
- 2-Demethylmenaquinol 8 [cytosol] + H+ [extraorganism] + Trimethylamine N-oxide [extraorganism] -> Trimethylamine [extraorganism] + 2-Demethylmenaquinone 8 [cytosol] + H2O [extraorganism]. Trimethylamine N-oxide reductase (demethylmenaquinol 8), no gene assigned.